Taurine and hypotaurine metabolism in Lactiplantibacillus plantarum
Subsystem of Lactobacillus plantarum strain AG30 (Tjmoutinho/Lactobacillus), a genome-scale metabolic model of Lactiplantibacillus plantarum. It holds 3 reactions and 5 genes.
The model file names no subsystems; reactions are grouped by the subsystem or pathway that their identifiers have in BiGG, VMH, KEGG or MetaCyc, so a group may be only a fragment of its pathway.

1. ATP:acetate phosphotransferase, EC 2.7.2.1, 2.7.2.15
   ATP + Acetate <-> ADP + Acetylphosphate  (cytosol)
   Genes: 1590_._141_._peg_._1458 or 1590_._141_._peg_._1550 or 1590_._141_._peg_._2950

2. acetyl-CoA:phosphate acetyltransferase, EC 2.3.1.8
   Phosphate + Acetyl-CoA <-> CoA + Acetylphosphate  (cytosol)
   Genes: 1590_._141_._peg_._623

3. L-arginine:taurine amidinotransferase, EC 2.1.4.1
   L-Arginine + Taurine <-> Ornithine + Taurocyamine  (cytosol)
   Genes: 1590_._141_._peg_._1805

Genes: 1590_._141_._peg_._1458, 1590_._141_._peg_._1550, 1590_._141_._peg_._2950, 1590_._141_._peg_._1805, 1590_._141_._peg_._623